bsub (cdanielmachado/carveme): Riboflavin metabolism
Organism: Bacillus subtilis subsp. subtilis str. 168
3 reactions and 3 genes.
The model file names no subsystems; reactions are grouped by the subsystem or pathway that their identifiers have in BiGG, VMH, KEGG or MetaCyc, so a group may be only a fragment of its pathway.

1. Acid phosphatase (FMN), EC 3.1.3.102, 3.1.3.2
   FMN C17H19N4O9P + H2O → Phosphate + Riboflavin C17H20N4O6  (cytosol)
   Genes: yfkJ [BSU07880]

2. GTP cyclohydrolase II
   GTP + 3 H2O → 2 5 Diamino 6 hydroxy 4 5 phosphoribosylamino pyrimidine + Formate + 2 H+ + Diphosphate  (cytosol)
   Genes: ribBA [BSU23260]

3. Diaminohydroxyphosphoribosylaminopyrimidine deaminase
   2 5 Diamino 6 hydroxy 4 5 phosphoribosylamino pyrimidine + H2O + H+ → 5-Amino-6-(5'-phosphoribosylamino)uracil + Ammonium  (cytosol)
   Genes: ribD [BSU23280]

Genes: yfkJ, ribD, ribBA